One subsystem of 777.26 (emmamglass/Bacterial_Pathogens_GENRE_Database), a genome-scale metabolic model of Coxiella burnetii: 7 reactions and 19 genes.
The model file names no subsystems; reactions are grouped by the subsystem or pathway that their identifiers have in BiGG, VMH, KEGG or MetaCyc, so a group may be only a fragment of its pathway.
Gene identifiers with a prefix, such as pmob:HG718_01310, appear to be sequence matches in KEGG and can belong to other species.

reaction | equation | compartment | EC | gene rule | PMID
ATP:selenate adenylyltransferase | Selenate + ATP <=> PPi + Adenylylselenate | cytosol | 2.7.7.4 | pmob:HG718_01310 or sno:Snov_3279 or pga:PGA1_c24800 or nio:NITINOP_1277 or rpd:RPD_1153 or pagc:BEE12_02805 or cbu:CBU_0700 or rpe:RPE_1761 | -
CHLREDRAFT_179884 aminotransferase-like protein [SP:A8JGE3_CHLRE] | Selenocysteine + AH2 <=> L-Alanine + Selenide + A | cytosol | 4.4.1.16 | cbs:COXBURSA331_A1512 or cuj:CUL131002_1183c or rvi:RVIR1_05940 | -
Hydrogen selenide:NADP+ oxidoreductase | Selenite + 3 NADPH + 4 H+ <=> 3 H2O + 3 NADP + Selenide | cytosol | 1.8.1.-, 1.8.1.9 | rop:ROP_71870 or ipo:Ilyop_2474 or chy:CHY_0560 or cbu:CBU_1193 or aai:AARI_17790 | -
methaneselenol:NADP+ oxidoreductase | Methylselenic acid + 2 NADPH + 3 H+ <=> Methaneselenol + 2 H2O + 2 NADP | cytosol | 1.8.1.9 | rop:ROP_71870 or ipo:Ilyop_2474 or chy:CHY_0560 or cbu:CBU_1193 or aai:AARI_17790 | -
Selenocystathionine L-homocysteine-lyase (deaminating) | Selenocystathionine + H2O <=> NH3 + Pyruvate + Selenohomocysteine | cytosol | 4.4.1.8 | cbu:CBU_2025 | -
5-methyltetrahydropteroyltri-L-glutamate:L-selenohomocysteine Se-methyltransferase | 5-Methyltetrahydropteroyltri-L-glutamate + Selenohomocysteine <=> Tetrahydropteroyltri-L-glutamate + Selenomethionine | cytosol | 2.1.1.13, 2.1.1.14 | cbu:CBU_2048 | -
Selenomethionine:tRNAMet ligase (AMP-forming) | ATP + 2 H+ + Selenomethionine + tRNA(Met) <=> Selenomethionyl-tRNA(Met) + PPi + AMP | cytosol | 6.1.1.10 | cbu:CBU_1695 | -

Subsystem: Selenocompound metabolism